Terpenoid backbone biosynthesis in Bacillus atrophaeus BACI051 N
Subsystem of AGORA2 Bacillus atrophaeus BACI051 N, a genome-scale metabolic model of Bacillus atrophaeus BACI051 N, version 2.01. It holds 20 reactions and 19 genes.

- Glyceraldehyde 3-phosphate + H+ + Pyruvate => CO2 + 1-deoxy-D-xylulose 5-phosphate in the cytosol. 1-deoxy-D-xylulose 5-phosphate synthase (EC 4.1.3.37), encoded by 876283.3.2256.peg.
- 1-deoxy-D-xylulose 5-phosphate + H+ + NADPH <=> 2-C-methyl-D-erythritol 4-phosphate + NADP+ in the cytosol. 1-deoxy-D-xylulose reductoisomerase, reversible (EC 1.1.1.267), encoded by BAC51N_RS01780 or WP_003328908.1.
- 2-C-methyl-D-erythritol 4-phosphate + CTP + H+ => 4-(cytidine 5-diphospho)-2-C-methyl-D-erythritol + Diphosphate in the cytosol. 2-C-methyl-D-erythritol 4-phosphate cytidylyltransferase (EC 2.7.7.60), encoded by WP_003328313.1 or BAC51N_RS19980.
- 4-(cytidine 5-diphospho)-2-C-methyl-D-erythritol + ATP => 2-phospho-4-(cytidine 5-diphospho)-2-C-methyl-D-erythritol + ADP + H+ in the cytosol. 4-(cytidine 5-diphospho)-2-C-methyl-D-erythritol kinase (EC 2.7.1.148), encoded by BAC51N_RS13390.
- 2-phospho-4-(cytidine 5-diphospho)-2-C-methyl-D-erythritol => 2-C-methyl-D-erythritol 2,4-cyclodiphosphate + CMP in the cytosol. 2-C-methyl-D-erythritol 2,4-cyclodiphosphate synthase (EC 4.6.1.12), encoded by ispF [WP_003328312.1] or BAC51N_RS19975.
- 2-C-methyl-D-erythritol 2,4-cyclodiphosphate + NADH => 1-hydroxy-2-methyl-2-(E)-butenyl 4-diphosphate + H2O + NAD+ in the cytosol. 2C-methyl-D-erythritol 2,4 cyclodiphosphate dehydratase (EC 1.17.7.1), encoded by BAC51N_RS16035.
- 1-hydroxy-2-methyl-2-(E)-butenyl 4-diphosphate + H+ + NADH => Dimethylallyl diphosphate + H2O + NAD+ in the cytosol. 1-hydroxy-2-methyl-2-(E)-butenyl 4-diphosphate reductase (dmpp) (EC 1.17.1.2), encoded by BAC51N_RS15990 or AAHT65_RS19990 [WP_004429516.1].
- 1-hydroxy-2-methyl-2-(E)-butenyl 4-diphosphate + H+ + NADPH <=> Dimethylallyl diphosphate + H2O + NADP+ in the cytosol. 4-hydroxy-3-methylbut-2-enyl diphosphate reductase (NADP), reversible (EC 1.17.1.2), encoded by AAHT65_RS19990 [WP_004429516.1] or BAC51N_RS15990.
- Dimethylallyl diphosphate + Leachianone G <=> Diphosphate + Sophoraflavanone G in the cytosol. dimethylallyl-diphosphate:leachianone-G 2-dimethylallyltransferase, encoded by BAC51N_RS04250.
- Dimethylallyl diphosphate + Naringenin <=> Flavaprenin + Diphosphate in the cytosol. dimethylallyl-diphosphate:naringenin 8-dimethylallyltransferase, encoded by BAC51N_RS14365.
- 1-hydroxy-2-methyl-2-(E)-butenyl 4-diphosphate + H+ + NADH => H2O + Isopentenyl diphosphate + NAD+ in the cytosol. 1-hydroxy-2-methyl-2-(E)-butenyl 4-diphosphate reductase (ipdp) (EC 1.17.1.2), encoded by BAC51N_RS15990 or AAHT65_RS19990 [WP_004429516.1].
- 2-trans,6-trans,10-trans-geranylgeranyl diphosphate(3-) + Isopentenyl diphosphate => all-trans-Pentaprenyl diphosphate + Diphosphate in the cytosol. geranylgeranyltranstransferase (EC 2.5.1.81), encoded by (BAC51N_RS18885 or WP_004429757.1) or BAC51N_RS18875.
- Isopentenyl diphosphate + all-trans-Pentaprenyl diphosphate => all-trans-Hexaprenyl diphosphate + Diphosphate in the cytosol. trans-pentaprenyltranstransferase (EC 2.5.1.90), encoded by (WP_004429757.1 or BAC51N_RS18885) or BAC51N_RS18875.
- all-trans-Hexaprenyl diphosphate + Isopentenyl diphosphate => all-trans-Heptaprenyl diphosphate + Diphosphate in the cytosol. trans-hexaprenyltranstransferase (EC 2.5.1.30), encoded by (BAC51N_RS18885 or WP_004429757.1) and BAC51N_RS18875.
- all-trans-Heptaprenyl diphosphate + Isopentenyl diphosphate => all-trans-Octaprenyl diphosphate + Diphosphate in the cytosol. all-trans-Heptaprenyltransferase (EC 2.5.1.90), no gene assigned.
- 1-hydroxy-2-methyl-2-(E)-butenyl 4-diphosphate + H+ + NADPH => H2O + Isopentenyl diphosphate + NADP+ in the cytosol. isopentenyl-diphosphateNAD(P)+ oxidoreductase (EC 1.17.1.2), encoded by BAC51N_RS15990 or AAHT65_RS19990 [WP_004429516.1].
- 2 2-trans,6-trans,10-trans-geranylgeranyl diphosphate(3-) <=> Prephytoene diphosphate + Diphosphate in the cytosol. geranylgeranyltransferase (EC 2.5.1.32), encoded by WP_003327661.1 or BAC51N_RS02875.
- Prephytoene diphosphate <=> Phytoene + Diphosphate in the cytosol. geranylgeranyltransferase (EC 2.5.1.32), encoded by BAC51N_RS02875 or WP_003327661.1.
- Prephytoene diphosphate <=> 15-cis-Phytoene + Diphosphate in the cytosol. geranylgeranyltransferase (EC 2.5.1.32), encoded by WP_003327661.1 or BAC51N_RS02875.
- H2O + O2 + Prenyl-L-cysteine => L-cysteine + Hydrogen peroxide + Prenal in the cytosol. S-prenyl-L-cysteine:oxygen oxidoreductase, encoded by WP_003325719.1.